One subsystem of KBase model GCF_000376585.1, a genome-scale metabolic model of Wolbachia endosymbiont of Drosophila simulans wNo: 9 reactions and 6 genes.
The model file names no subsystems; reactions are grouped by the subsystem or pathway that their identifiers have in BiGG, VMH, KEGG or MetaCyc, so a group may be only a fragment of its pathway.

reaction | equation | compartment | EC | gene rule | PMID
D-ribulose 5-phosphate formate-lyase (L-3,4-dihydroxybutan-2-one 4-phosphate-forming) | D-Ribulose5-phosphate -> Formate + H+ + 3-4-dihydroxy-2-butanone4-phosphate | cytosol | 4.1.99.12 | WNO_RS04430 and WNO_RS05615 | -
5-amino-6-(D-ribitylamino)uracil butanedionetransferase | 4--1-D-Ribitylamino-5-aminouracil + 3-4-dihydroxy-2-butanone4-phosphate <-> 2 H2O + Phosphate + H+ + 6-7-Dimethyl-8--1-D-ribityllumazine | cytosol | 2.5.1.78 | WNO_RS00025 | -
6,7-Dimethyl-8-(1-D-ribityl)lumazine:6,7-dimethyl-8-(1-D-ribityl)lumazine 2,3-butanediyltransferase | H+ + 2 6-7-Dimethyl-8--1-D-ribityllumazine -> Riboflavin + 4--1-D-Ribitylamino-5-aminouracil | cytosol | 2.5.1.9 | WNO_RS04130 | -
ATP:riboflavin 5'-phosphotransferase | ATP + Riboflavin <-> ADP + FMN + H+ | cytosol | 2.7.1.26 | WNO_RS00870 | -
ATP:FMN adenylyltransferase | ATP + FMN -> PPi + FAD | cytosol | 2.7.7.2 | WNO_RS00870 | -
GTP 7,8-8,9-dihydrolase (diphosphate-forming) | 3 H2O + GTP -> PPi + Formate + 3 H+ + 2,5-Diamino-6-(5'-phosphoribosylamino)-4-pyrimidineone | cytosol | 3.5.4.25 | WNO_RS05615 | -
2,5-Diamino-6-hydroxy-4-(5-phosphoribosylamino)-pyrimidine 2-aminohydrolase | H2O + H+ + 2,5-Diamino-6-(5'-phosphoribosylamino)-4-pyrimidineone -> NH3 + 5-Amino-6--5-phosphoribosylaminouracil | cytosol | 3.5.4.26 | WNO_RS02525 | -
5-amino-6-(5-phosphoribitylamino)uracil:NADP+ 1'-oxidoreductase | NADP + 5-Amino-6--5-phosphoribitylaminouracil <-> NADPH + H+ + 5-Amino-6--5-phosphoribosylaminouracil | cytosol | 1.1.1.193 | WNO_RS02525 | -
pyrimidine phosphatase | H2O + 5-Amino-6--5-phosphoribitylaminouracil -> Phosphate + 4--1-D-Ribitylamino-5-aminouracil | cytosol | 3.1.3.-, 3.1.3.104 | - | -

Genes: WNO_RS04430, WNO_RS05615, WNO_RS00870, WNO_RS00025, WNO_RS04130, WNO_RS02525

Subsystem: Riboflavin metabolism